Biosynthesis of amino acids - Alloyangia pacifica
KEGG pathway ypac01230
Organism: Alloyangia pacifica (Prokaryotes > Bacteria > Alphaproteobacteria > Alloyangia)
Genes are placed on KEGG's reference pathway by orthology. The organism may not use every step.
Only part of this genome's gene assignments is listed here.
Class: Pathway map

This map presents a modular architecture of the biosynthesis pathways of twenty amino acids, which may be viewed as consisting of the core part and its extensions. The core part is the KEGG module for conversion of three-carbon compounds from glyceraldehyde-3P to pyruvate, together with the pathways around serine and glycine. This KEGG module is the most conserved one in the KEGG MODULE database and is found in almost all the completely sequenced genomes. The extensions are the pathways containing the reaction modules RM001, RM033, RM032, and RM002 for biosynthesis of branched-chain amino acids (left) and basic amino acids (bottom), and the pathways for biosynthesis of histidine and aromatic amino acids (top right). It is interesting to note that the so-called essential amino acids that cannot be synthesized in human and other organisms generally appear in these extensions. Furthermore, the bottom extension of basic amino acids appears to be most divergent containing multiple pathways for lysine biosynthesis and multiple gene sets for arginine biosynthesis.

## Valine/isoleucine biosynthesis, pyruvate => valine / 2-oxobutanoate => isoleucine (module M00019, complete in this genome)
1) Pyruvate => (S)-2-Acetolactate. (S)-2-Acetolactate + CO2 <=> 2 Pyruvate (R00226, EC 2.2.1.6). Catalysed by acetolactate synthase I/II/III large subunit: CEW88_06135, CEW88_06745, CEW88_06795, CEW88_15005; acetolactate synthase I/III small subunit: CEW88_06740.
2) (S)-2-Acetolactate <=> 3-Hydroxy-3-methyl-2-oxobutanoic acid (R05071, EC 1.1.1.86). Catalysed by ketol-acid reductoisomerase: CEW88_17500.
3) 3-Hydroxy-3-methyl-2-oxobutanoic acid => (R)-2,3-Dihydroxy-3-methylbutanoate. (R)-2,3-Dihydroxy-3-methylbutanoate + NADP+ <=> 3-Hydroxy-3-methyl-2-oxobutanoic acid + NADPH + H+ (R04440, EC 1.1.1.86). Catalysed by ketol-acid reductoisomerase: CEW88_17500.
* Alternative to steps 2-3: (S)-2-Acetolactate => (R)-2,3-Dihydroxy-3-methylbutanoate. (R)-2,3-Dihydroxy-3-methylbutanoate + NADP+ <=> (S)-2-Acetolactate + NADPH + H+ (R04439, EC 1.1.1.86). Catalysed by ketol-acid reductoisomerase: CEW88_17500.
4) (R)-2,3-Dihydroxy-3-methylbutanoate => 3-Methyl-2-oxobutanoic acid. (R)-2,3-Dihydroxy-3-methylbutanoate <=> 3-Methyl-2-oxobutanoic acid + H2O (R04441, EC 4.2.1.9). Catalysed by dihydroxy-acid dehydratase: CEW88_13345.
5) 3-Methyl-2-oxobutanoic acid <=> L-Valine. L-Valine + 2-Oxoglutarate <=> 3-Methyl-2-oxobutanoic acid + L-Glutamate (R01214, EC 2.6.1.42). Catalysed by branched-chain amino acid aminotransferase: CEW88_11370, CEW88_16740.
6) New starting compound: 2-Oxobutanoate => (S)-2-Aceto-2-hydroxybutanoate. Pyruvate + 2-Oxobutanoate <=> (S)-2-Aceto-2-hydroxybutanoate + CO2 (R08648, EC 2.2.1.6). Catalysed by acetolactate synthase I/II/III large subunit: CEW88_06135, CEW88_06745, CEW88_06795, CEW88_15005; acetolactate synthase I/III small subunit: CEW88_06740.
7) (S)-2-Aceto-2-hydroxybutanoate <=> (R)-3-Hydroxy-3-methyl-2-oxopentanoate (R05069, EC 1.1.1.86). Catalysed by ketol-acid reductoisomerase: CEW88_17500.
8) (R)-3-Hydroxy-3-methyl-2-oxopentanoate => (R)-2,3-Dihydroxy-3-methylpentanoate. (R)-2,3-Dihydroxy-3-methylpentanoate + NADP+ <=> (R)-3-Hydroxy-3-methyl-2-oxopentanoate + NADPH + H+ (R05068, EC 1.1.1.86). Catalysed by ketol-acid reductoisomerase: CEW88_17500.
9) (R)-2,3-Dihydroxy-3-methylpentanoate => (S)-3-Methyl-2-oxopentanoic acid. (R)-2,3-Dihydroxy-3-methylpentanoate <=> (S)-3-Methyl-2-oxopentanoic acid + H2O (R05070, EC 4.2.1.9). Catalysed by dihydroxy-acid dehydratase: CEW88_13345.
10) (S)-3-Methyl-2-oxopentanoic acid <=> L-Isoleucine. L-Isoleucine + 2-Oxoglutarate <=> (S)-3-Methyl-2-oxopentanoic acid + L-Glutamate (R02199, EC 2.6.1.42). Catalysed by branched-chain amino acid aminotransferase: CEW88_11370, CEW88_16740.

## Lysine biosynthesis, succinyl-DAP pathway, aspartate => lysine (module M00016, complete in this genome)
1) L-Aspartate => 4-Phospho-L-aspartate. ATP + L-Aspartate <=> ADP + 4-Phospho-L-aspartate (R00480, EC 2.7.2.4). Catalysed by aspartate kinase: CEW88_03340, CEW88_20780.
2) 4-Phospho-L-aspartate => L-Aspartate 4-semialdehyde. L-Aspartate 4-semialdehyde + Orthophosphate + NADP+ <=> 4-Phospho-L-aspartate + NADPH + H+ (R02291, EC 1.2.1.11). Catalysed by aspartate-semialdehyde dehydrogenase: CEW88_01750.
3) L-Aspartate 4-semialdehyde => (2S,4S)-4-Hydroxy-2,3,4,5-tetrahydrodipicolinate. L-Aspartate 4-semialdehyde + Pyruvate <=> (2S,4S)-4-Hydroxy-2,3,4,5-tetrahydrodipicolinate + H2O (R10147, EC 4.3.3.7). Catalysed by 4-hydroxy-tetrahydrodipicolinate synthase: CEW88_13850, CEW88_19295, CEW88_21440, CEW88_24205.
4) (2S,4S)-4-Hydroxy-2,3,4,5-tetrahydrodipicolinate => 2,3,4,5-Tetrahydrodipicolinate. 2,3,4,5-Tetrahydrodipicolinate + NAD+ + H2O <=> (2S,4S)-4-Hydroxy-2,3,4,5-tetrahydrodipicolinate + NADH + H+ (R04198, EC 1.17.1.8). Catalysed by 4-hydroxy-tetrahydrodipicolinate reductase: CEW88_13910. Alternatively: 2,3,4,5-Tetrahydrodipicolinate + NADP+ + H2O <=> (2S,4S)-4-Hydroxy-2,3,4,5-tetrahydrodipicolinate + NADPH + H+ (R04199, EC 1.17.1.8). Catalysed by 4-hydroxy-tetrahydrodipicolinate reductase: CEW88_13910.
5) 2,3,4,5-Tetrahydrodipicolinate => N-Succinyl-2-L-amino-6-oxoheptanedioate. Succinyl-CoA + 2,3,4,5-Tetrahydrodipicolinate + H2O <=> CoA + N-Succinyl-2-L-amino-6-oxoheptanedioate (R04365, EC 2.3.1.117). Catalysed by 2,3,4,5-tetrahydropyridine-2,6-dicarboxylate N-succinyltransferase: dapD (CEW88_01725).
6) N-Succinyl-2-L-amino-6-oxoheptanedioate => N-Succinyl-LL-2,6-diaminoheptanedioate. N-Succinyl-LL-2,6-diaminoheptanedioate + 2-Oxoglutarate <=> N-Succinyl-2-L-amino-6-oxoheptanedioate + L-Glutamate (R04475, EC 2.6.1.17). Catalysed by acetylornithine/N-succinyldiaminopimelate aminotransferase: CEW88_04245.
7) N-Succinyl-LL-2,6-diaminoheptanedioate => LL-2,6-Diaminoheptanedioate. N-Succinyl-LL-2,6-diaminoheptanedioate + H2O <=> Succinate + LL-2,6-Diaminoheptanedioate (R02734, EC 3.5.1.18). Catalysed by succinyl-diaminopimelate desuccinylase: CEW88_01955, CEW88_12690.
8) LL-2,6-Diaminoheptanedioate <=> meso-2,6-Diaminoheptanedioate (R02735, EC 5.1.1.7). Catalysed by diaminopimelate epimerase: CEW88_02915.
9) meso-2,6-Diaminoheptanedioate => L-Lysine. meso-2,6-Diaminoheptanedioate <=> L-Lysine + CO2 (R00451, EC 4.1.1.20). Catalysed by diaminopimelate decarboxylase: lysA (CEW88_01095).

## Shikimate pathway, phosphoenolpyruvate + erythrose-4P => chorismate (module M00022, complete in this genome)
1) Phosphoenolpyruvate + D-Erythrose 4-phosphate => 2-Dehydro-3-deoxy-D-arabino-heptonate 7-phosphate. Phosphoenolpyruvate + D-Erythrose 4-phosphate + H2O <=> 2-Dehydro-3-deoxy-D-arabino-heptonate 7-phosphate + Orthophosphate (R01826, EC 2.5.1.54). Catalysed by 3-deoxy-7-phosphoheptulonate synthase: CEW88_07510.
2) 2-Dehydro-3-deoxy-D-arabino-heptonate 7-phosphate => 3-Dehydroquinate. 2-Dehydro-3-deoxy-D-arabino-heptonate 7-phosphate <=> 3-Dehydroquinate + Orthophosphate (R03083, EC 4.2.3.4). Catalysed by 3-dehydroquinate synthase: CEW88_08370, CEW88_14825.
3) 3-Dehydroquinate => 3-Dehydroshikimate. 3-Dehydroquinate <=> 3-Dehydroshikimate + H2O (R03084, EC 4.2.1.10). Catalysed by 3-dehydroquinate dehydratase II: aroQ (CEW88_07390).
4) 3-Dehydroshikimate => Shikimate. Shikimate + NADP+ <=> 3-Dehydroshikimate + NADPH + H+ (R02413, EC 1.1.1.25). Catalysed by shikimate dehydrogenase: CEW88_00615.
5) Shikimate => Shikimate 3-phosphate. ATP + Shikimate <=> ADP + Shikimate 3-phosphate (R02412, EC 2.7.1.71). Catalysed by shikimate kinase: CEW88_08375.
6) Shikimate 3-phosphate => 5-O-(1-Carboxyvinyl)-3-phosphoshikimate. Phosphoenolpyruvate + Shikimate 3-phosphate <=> Orthophosphate + 5-O-(1-Carboxyvinyl)-3-phosphoshikimate (R03460, EC 2.5.1.19). Catalysed by 3-phosphoshikimate 1-carboxyvinyltransferase: aroA (CEW88_14635).
7) 5-O-(1-Carboxyvinyl)-3-phosphoshikimate => Chorismate. 5-O-(1-Carboxyvinyl)-3-phosphoshikimate <=> Chorismate + Orthophosphate (R01714, EC 4.2.3.5). Catalysed by chorismate synthase: CEW88_11690.

## Ornithine biosynthesis, glutamate => ornithine (module M00028, complete in this genome)
1) L-Glutamate => N-Acetyl-L-glutamate. Acetyl-CoA + L-Glutamate <=> CoA + N-Acetyl-L-glutamate (R00259, EC 2.3.1.1). Catalysed by glutamate N-acetyltransferase / amino-acid N-acetyltransferase: CEW88_02585.
2) N-Acetyl-L-glutamate => N-Acetyl-L-glutamate 5-phosphate. ATP + N-Acetyl-L-glutamate <=> ADP + N-Acetyl-L-glutamate 5-phosphate (R02649, EC 2.7.2.8). Catalysed by acetylglutamate kinase: argB (CEW88_12250).
3) N-Acetyl-L-glutamate 5-phosphate => N-Acetyl-L-glutamate 5-semialdehyde. N-Acetyl-L-glutamate 5-semialdehyde + Orthophosphate + NADP+ <=> N-Acetyl-L-glutamate 5-phosphate + NADPH + H+ (R03443, EC 1.2.1.38). Catalysed by N-acetyl-gamma-glutamyl-phosphate reductase: argC (CEW88_03570).
4) N-Acetyl-L-glutamate 5-semialdehyde => N-Acetylornithine. N-Acetylornithine + 2-Oxoglutarate <=> N-Acetyl-L-glutamate 5-semialdehyde + L-Glutamate (R02283, EC 2.6.1.11). Catalysed by acetylornithine/N-succinyldiaminopimelate aminotransferase: CEW88_04245.
5) N-Acetylornithine => L-Ornithine. N-Acetylornithine + H2O <=> Acetate + L-Ornithine (R00669, EC 3.5.1.16). Catalysed by acetylornithine deacetylase: argE (CEW88_05230), argE (CEW88_11400), argE (CEW88_19250), argE (CEW88_22035). Alternatively: N-Acetylornithine + L-Glutamate <=> L-Ornithine + N-Acetyl-L-glutamate (R02282, EC 2.3.1.35). Catalysed by glutamate N-acetyltransferase / amino-acid N-acetyltransferase: CEW88_02585.

## Glycolysis, core module involving three-carbon compounds (module M00002, complete in this genome)
1) Glycerone phosphate <=> D-Glyceraldehyde 3-phosphate. D-Glyceraldehyde 3-phosphate <=> Glycerone phosphate (R01015, EC 5.3.1.1). Catalysed by triosephosphate isomerase (TIM): CEW88_09000.
2) D-Glyceraldehyde 3-phosphate <=> 3-Phospho-D-glyceroyl phosphate. D-Glyceraldehyde 3-phosphate + Orthophosphate + NAD+ <=> 3-Phospho-D-glyceroyl phosphate + NADH + H+ (R01061, EC 1.2.1.12). Catalysed by glyceraldehyde 3-phosphate dehydrogenase (phosphorylating): gap (CEW88_07020), gap (CEW88_07795), CEW88_20945.
3) 3-Phospho-D-glyceroyl phosphate <=> 3-Phospho-D-glycerate. ATP + 3-Phospho-D-glycerate <=> ADP + 3-Phospho-D-glyceroyl phosphate (R01512, EC 2.7.2.3). Catalysed by phosphoglycerate kinase: pgk (CEW88_06515).
4) 3-Phospho-D-glycerate <=> 2-Phospho-D-glycerate. 2-Phospho-D-glycerate <=> 3-Phospho-D-glycerate (R01518, EC 5.4.2.12). Catalysed by 2,3-bisphosphoglycerate-independent phosphoglycerate mutase: CEW88_12735.
5) 2-Phospho-D-glycerate <=> Phosphoenolpyruvate. 2-Phospho-D-glycerate <=> Phosphoenolpyruvate + H2O (R00658, EC 4.2.1.11). Catalysed by enolase 1/2/3: CEW88_07045.
6) Phosphoenolpyruvate => Pyruvate. ATP + Pyruvate <=> ADP + Phosphoenolpyruvate (R00200, EC 2.7.1.40). Catalysed by pyruvate kinase: pyk (CEW88_12580).

## Pentose phosphate pathway, non-oxidative phase, fructose-6P => ribose-5P (module M00007, complete in this genome)
1) D-Fructose 6-phosphate + D-Glyceraldehyde 3-phosphate <=> D-Erythrose 4-phosphate + D-Xylulose 5-phosphate (R01067, EC 2.2.1.1). Catalysed by transketolase: tkt (CEW88_07030).
2) D-Erythrose 4-phosphate + D-Fructose 6-phosphate <=> Sedoheptulose 7-phosphate + D-Glyceraldehyde 3-phosphate. Sedoheptulose 7-phosphate + D-Glyceraldehyde 3-phosphate <=> D-Erythrose 4-phosphate + D-Fructose 6-phosphate (R08575, EC 2.2.1.2). Catalysed by transaldolase: fsa (CEW88_03190).
3) Sedoheptulose 7-phosphate + D-Glyceraldehyde 3-phosphate <=> D-Ribose 5-phosphate + D-Xylulose 5-phosphate (R01641, EC 2.2.1.1). Catalysed by transketolase: tkt.
4) D-Xylulose 5-phosphate <=> D-Ribulose 5-phosphate. D-Ribulose 5-phosphate <=> D-Xylulose 5-phosphate (R01529, EC 5.1.3.1). Catalysed by ribulose-phosphate 3-epimerase: CEW88_10640.
5) D-Ribulose 5-phosphate <=> D-Ribose 5-phosphate. D-Ribose 5-phosphate <=> D-Ribulose 5-phosphate (R01056, EC 5.3.1.6). Catalysed by ribose 5-phosphate isomerase A: CEW88_09795; ribose 5-phosphate isomerase B: rpiB (CEW88_15875).

## Serine biosynthesis, glycerate-3P => serine (module M00020, complete in this genome)
1) 3-Phospho-D-glycerate <=> 3-Phosphonooxypyruvate. 3-Phospho-D-glycerate + NAD+ <=> 3-Phosphonooxypyruvate + NADH + H+ (R01513, EC 1.1.1.95). Catalysed by D-3-phosphoglycerate dehydrogenase / 2-oxoglutarate reductase: CEW88_01800, CEW88_19475, CEW88_20035, CEW88_21360.
2) 3-Phosphonooxypyruvate <=> O-Phospho-L-serine. O-Phospho-L-serine + 2-Oxoglutarate <=> 3-Phosphonooxypyruvate + L-Glutamate (R04173, EC 2.6.1.52). Catalysed by phosphoserine aminotransferase: CEW88_01795.
3) O-Phospho-L-serine => L-Serine. O-Phospho-L-serine + H2O <=> L-Serine + Orthophosphate (R00582, EC 3.1.3.3). Catalysed by phosphoserine phosphatase: serB (CEW88_12310).

## Citrate cycle, first carbon oxidation, oxaloacetate => 2-oxoglutarate (module M00010, complete in this genome)
1) Oxaloacetate + Acetyl-CoA => Citrate. Citrate + CoA <=> Acetyl-CoA + H2O + Oxaloacetate (R00351, EC 2.3.3.1). Catalysed by citrate synthase: gltA (CEW88_07705), CEW88_07710.
2) Citrate => Isocitrate. Citrate <=> cis-Aconitate + H2O (R01325, EC 4.2.1.3). Catalysed by aconitate hydratase: acnA (CEW88_07905); aconitate hydratase 2 / 2-methylisocitrate dehydratase: CEW88_16675. Then: Isocitrate <=> cis-Aconitate + H2O (R01900, EC 4.2.1.3). Catalysed by aconitate hydratase: acnA; aconitate hydratase 2 / 2-methylisocitrate dehydratase: CEW88_16675. Alternatively: Citrate <=> Isocitrate (R01324, EC 4.2.1.3). Catalysed by aconitate hydratase: acnA; aconitate hydratase 2 / 2-methylisocitrate dehydratase: CEW88_16675.
3) Isocitrate => 2-Oxoglutarate. Isocitrate + NADP+ <=> Oxalosuccinate + NADPH + H+ (R01899, EC 1.1.1.42). Catalysed by isocitrate dehydrogenase: CEW88_07190, CEW88_20895. Then: Oxalosuccinate <=> 2-Oxoglutarate + CO2 (R00268, EC 1.1.1.42). Catalysed by isocitrate dehydrogenase: CEW88_07190, CEW88_20895. Alternatively: Isocitrate + NADP+ <=> 2-Oxoglutarate + CO2 + NADPH + H+ (R00267, EC 1.1.1.42). Catalysed by isocitrate dehydrogenase: CEW88_07190, CEW88_20895.

## Proline biosynthesis, glutamate => proline (module M00015, complete in this genome)
1) L-Glutamate => L-Glutamyl 5-phosphate. ATP + L-Glutamate <=> ADP + L-Glutamyl 5-phosphate (R00239, EC 2.7.2.11). Catalysed by glutamate 5-kinase: CEW88_08960.
2) L-Glutamyl 5-phosphate => L-Glutamate 5-semialdehyde. L-Glutamate 5-semialdehyde + Orthophosphate + NADP+ <=> L-Glutamyl 5-phosphate + NADPH + H+ (R03313, EC 1.2.1.41). Catalysed by glutamate-5-semialdehyde dehydrogenase: CEW88_08955.
3) L-Glutamate 5-semialdehyde => (S)-1-Pyrroline-5-carboxylate. L-Glutamate 5-semialdehyde <=> (S)-1-Pyrroline-5-carboxylate + H2O (R03314). Non-enzymatic.
4) (S)-1-Pyrroline-5-carboxylate => L-Proline. L-Proline + NADP+ <=> (S)-1-Pyrroline-5-carboxylate + NADPH + H+ (R01251, EC 1.5.1.2). Catalysed by pyrroline-5-carboxylate reductase: CEW88_02850, CEW88_04100.

## Arginine biosynthesis, ornithine => arginine (module M00844, complete in this genome)
1) Carbamoyl phosphate + L-Ornithine => L-Citrulline. Carbamoyl phosphate + L-Ornithine <=> Orthophosphate + L-Citrulline (R01398, EC 2.1.3.3). Catalysed by ornithine carbamoyltransferase: argF (CEW88_04250).
2) L-Citrulline + L-Aspartate => N-(L-Arginino)succinate. ATP + L-Citrulline + L-Aspartate <=> AMP + Diphosphate + N-(L-Arginino)succinate (R01954, EC 6.3.4.5). Catalysed by argininosuccinate synthase: CEW88_00525.
3) N-(L-Arginino)succinate => L-Arginine + Fumarate. N-(L-Arginino)succinate <=> Fumarate + L-Arginine (R01086, EC 4.3.2.1). Catalysed by argininosuccinate lyase: argH (CEW88_01110), argH (CEW88_15835).

## Cysteine biosynthesis, serine => cysteine (module M00021, complete in this genome)
1) L-Serine => O-Acetyl-L-serine. L-Serine + Acetyl-CoA <=> O-Acetyl-L-serine + CoA (R00586, EC 2.3.1.30). Catalysed by serine O-acetyltransferase: cysE (CEW88_06490), CEW88_16050.
2) O-Acetyl-L-serine + Hydrogen sulfide => L-Cysteine. O-Acetyl-L-serine + Hydrogen sulfide <=> L-Cysteine + Acetate (R00897, EC 2.5.1.47). Catalysed by cysteine synthase: CEW88_06920, CEW88_17415, cysK (CEW88_17665).

## Histidine biosynthesis, PRPP => histidine (module M00026, partly present)
1) 5-Phospho-alpha-D-ribose 1-diphosphate => 1-(5-Phospho-D-ribosyl)-ATP. 1-(5-Phospho-D-ribosyl)-ATP + Diphosphate <=> ATP + 5-Phospho-alpha-D-ribose 1-diphosphate (R01071, EC 2.4.2.17). Catalysed by ATP phosphoribosyltransferase: CEW88_13220.
2) 1-(5-Phospho-D-ribosyl)-ATP => Phosphoribosyl-AMP. 1-(5-Phospho-D-ribosyl)-ATP + H2O <=> Phosphoribosyl-AMP + Diphosphate (R04035, EC 3.6.1.31). Catalysed by phosphoribosyl-ATP pyrophosphohydrolase: CEW88_03220.
3) Phosphoribosyl-AMP => 5-(5-Phospho-D-ribosylaminoformimino)-1-(5-phosphoribosyl)-imidazole-4-carboxamide. Phosphoribosyl-AMP + H2O <=> 5-(5-Phospho-D-ribosylaminoformimino)-1-(5-phosphoribosyl)-imidazole-4-carboxamide (R04037, EC 3.5.4.19). Catalysed by phosphoribosyl-AMP cyclohydrolase: CEW88_08250.
4) 5-(5-Phospho-D-ribosylaminoformimino)-1-(5-phosphoribosyl)-imidazole-4-carboxamide <=> N-(5'-Phospho-D-1'-ribulosylformimino)-5-amino-1-(5''-phospho-D-ribosyl)-4-imidazolecarboxamide (R04640, EC 5.3.1.16). Catalysed by phosphoribosylformimino-5-aminoimidazole carboxamide ribotide isomerase: hisA (CEW88_03265).
5) N-(5'-Phospho-D-1'-ribulosylformimino)-5-amino-1-(5''-phospho-D-ribosyl)-4-imidazolecarboxamide => D-erythro-1-(Imidazol-4-yl)glycerol 3-phosphate. N-(5'-Phospho-D-1'-ribulosylformimino)-5-amino-1-(5''-phospho-D-ribosyl)-4-imidazolecarboxamide + L-Glutamine <=> D-erythro-1-(Imidazol-4-yl)glycerol 3-phosphate + 1-(5'-Phosphoribosyl)-5-amino-4-imidazolecarboxamide + L-Glutamate (R04558, EC 4.3.2.10). Catalysed by imidazole glycerol-phosphate synthase subunit HisF: CEW88_03225; imidazole glycerol-phosphate synthase subunit HisH: hisH (CEW88_03270).
6) D-erythro-1-(Imidazol-4-yl)glycerol 3-phosphate => 3-(Imidazol-4-yl)-2-oxopropyl phosphate. D-erythro-1-(Imidazol-4-yl)glycerol 3-phosphate <=> 3-(Imidazol-4-yl)-2-oxopropyl phosphate + H2O (R03457, EC 4.2.1.19). Catalysed by imidazoleglycerol-phosphate dehydratase: CEW88_03275.
7) 3-(Imidazol-4-yl)-2-oxopropyl phosphate => L-Histidinol phosphate. L-Histidinol phosphate + 2-Oxoglutarate <=> 3-(Imidazol-4-yl)-2-oxopropyl phosphate + L-Glutamate (R03243, EC 2.6.1.9). Catalysed by histidinol-phosphate aminotransferase: CEW88_01135, CEW88_09905.
8) L-Histidinol phosphate => L-Histidinol. Reaction R03013.
9) L-Histidinol => L-Histidinal. L-Histidinol + NAD+ <=> L-Histidinal + NADH + H+ (R03012, EC 1.1.1.23). Catalysed by histidinol dehydrogenase: hisD (CEW88_10225).
10) L-Histidinal => L-Histidine. L-Histidinal + H2O + NAD+ <=> L-Histidine + NADH + H+ (R01163, EC 1.1.1.23). Catalysed by histidinol dehydrogenase: hisD.

## Methionine biosynthesis, aspartate => homoserine => methionine (module M00017, partly present)
1) L-Aspartate => 4-Phospho-L-aspartate. Reaction R00480 (CEW88_03340, CEW88_20780), as in step 1 of module M00016.
2) 4-Phospho-L-aspartate => L-Aspartate 4-semialdehyde. Reaction R02291 (CEW88_01750), as in step 2 of module M00016.
3) L-Aspartate 4-semialdehyde => L-Homoserine. L-Homoserine + NAD+ <=> L-Aspartate 4-semialdehyde + NADH + H+ (R01773, EC 1.1.1.3). Catalysed by homoserine dehydrogenase: CEW88_09865. Alternatively: L-Homoserine + NADP+ <=> L-Aspartate 4-semialdehyde + NADPH + H+ (R01775, EC 1.1.1.3). Catalysed by homoserine dehydrogenase: CEW88_09865.
4) L-Homoserine => O-Succinyl-L-homoserine. Succinyl-CoA + L-Homoserine <=> CoA + O-Succinyl-L-homoserine (R01777, EC 2.3.1.46). Catalysed by homoserine O-succinyltransferase/O-acetyltransferase: CEW88_08320.
5) O-Succinyl-L-homoserine => L-Cystathionine. Reaction R03260.
6) From the product of step 3: L-Homoserine => O-Phospho-L-homoserine. Reaction R01771.
7) O-Phospho-L-homoserine => L-Cystathionine. Reaction R13363.
8) L-Cystathionine => L-Homocysteine. L-Cystathionine + H2O <=> L-Homocysteine + Ammonia + Pyruvate (R01286, EC 4.4.1.13). Catalysed by cysteine-S-conjugate beta-lyase: CEW88_01625.
9) L-Homocysteine => L-Methionine. 5-Methyltetrahydrofolate + L-Homocysteine <=> Tetrahydrofolate + L-Methionine (R00946, EC 2.1.1.13). Catalysed by 5-methyltetrahydrofolate--homocysteine methyltransferase: CEW88_06165, CEW88_06780, CEW88_07640.

## Tryptophan biosynthesis, chorismate => tryptophan (module M00023, partly present)
1) Chorismate => Anthranilate. Chorismate + Ammonia <=> Anthranilate + Pyruvate + H2O (R00985, EC 4.1.3.27). Catalysed by anthranilate synthase component I: CEW88_07620. Alternatively: Chorismate + L-Glutamine <=> Anthranilate + Pyruvate + L-Glutamate (R00986, EC 4.1.3.27). Catalysed by anthranilate synthase component I: CEW88_07620.
2) Anthranilate => N-(5-Phospho-D-ribosyl)anthranilate. N-(5-Phospho-D-ribosyl)anthranilate + Diphosphate <=> Anthranilate + 5-Phospho-alpha-D-ribose 1-diphosphate (R01073, EC 2.4.2.18). Catalysed by anthranilate phosphoribosyltransferase: trpD (CEW88_07665).
3) N-(5-Phospho-D-ribosyl)anthranilate <=> 1-(2-Carboxyphenylamino)-1-deoxy-D-ribulose 5-phosphate (R03509, EC 5.3.1.24). Catalysed by phosphoribosylanthranilate isomerase: CEW88_10945.
4) 1-(2-Carboxyphenylamino)-1-deoxy-D-ribulose 5-phosphate => Indoleglycerol phosphate. 1-(2-Carboxyphenylamino)-1-deoxy-D-ribulose 5-phosphate <=> Indoleglycerol phosphate + CO2 + H2O (R03508, EC 4.1.1.48). Catalysed by indole-3-glycerol phosphate synthase: CEW88_07675.
5) Indoleglycerol phosphate => L-Tryptophan. L-Serine + Indoleglycerol phosphate <=> L-Tryptophan + D-Glyceraldehyde 3-phosphate + H2O (R02722, EC 4.2.1.20). Catalysed by tryptophan synthase alpha chain: CEW88_03610; tryptophan synthase beta chain: trpB (CEW88_15020).

## Phenylalanine biosynthesis, chorismate => phenylpyruvate => phenylalanine (module M00024, partly present)
1) Chorismate <=> Prephenate (R01715, EC 5.4.99.5). Catalysed by chorismate mutase: CEW88_01850.
2) Prephenate => Phenylpyruvate. Prephenate <=> Phenylpyruvate + H2O + CO2 (R01373, EC 4.2.1.51). Catalysed by prephenate dehydratase: CEW88_10465.
3) Phenylpyruvate => L-Phenylalanine. L-Phenylalanine + 2-Oxoglutarate <=> Phenylpyruvate + L-Glutamate (R00694, EC 2.6.1.1, 2.6.1.9). Catalysed by aspartate aminotransferase: CEW88_15195; aspartate aminotransferase: CEW88_14530; histidinol-phosphate aminotransferase: CEW88_01135, CEW88_09905.

## Isoleucine biosynthesis, pyruvate => 2-oxobutanoate (module M00535, partly present)
1) Pyruvate => (R)-2-Methylmalate. Reaction R07399.
2) (R)-2-Methylmalate => 2-Methylmaleate. (R)-2-Methylmalate <=> 2-Methylmaleate + H2O (R03896, EC 4.2.1.35). Catalysed by 3-isopropylmalate/(R)-2-methylmalate dehydratase large subunit: leuC (CEW88_00990); 3-isopropylmalate/(R)-2-methylmalate dehydratase small subunit: leuD (CEW88_00985).
3) 2-Methylmaleate => D-erythro-3-Methylmalate. 2-Methylmaleate + H2O <=> D-erythro-3-Methylmalate (R03898, EC 4.2.1.35). Catalysed by 3-isopropylmalate/(R)-2-methylmalate dehydratase large subunit: leuC; 3-isopropylmalate/(R)-2-methylmalate dehydratase small subunit: leuD.
4) D-erythro-3-Methylmalate => 2-Oxobutanoate. 2-Oxobutanoate + CO2 + NADH + H+ <=> D-erythro-3-Methylmalate + NAD+ (R00994, EC 1.1.1.85). Catalysed by 3-isopropylmalate dehydrogenase: leuB (CEW88_00960).

## Further reactions
* N-Acetyl-L-citrulline => L-Citrulline. N-Acetyl-L-citrulline + H2O <=> Acetate + L-Citrulline (R09107, EC 3.5.1.16). Catalysed by acetylornithine deacetylase: argE.
* L-Threonine => 2-Oxobutanoate. L-Threonine <=> 2-Oxobutanoate + Ammonia (R00996, EC 4.3.1.19). Catalysed by threonine dehydratase: CEW88_00515, CEW88_01735, CEW88_11440, CEW88_15390, CEW88_19215, CEW88_19995.
* L-Methionine => S-Adenosyl-L-methionine. Orthophosphate + Diphosphate + S-Adenosyl-L-methionine <=> ATP + L-Methionine + H2O (R00177, EC 2.5.1.6). Catalysed by S-adenosylmethionine synthetase: CEW88_11480.
* L-Arginine => L-Ornithine + Urea. L-Arginine + H2O <=> L-Ornithine + Urea (R00551, EC 3.5.3.1). Catalysed by arginase: rocF (CEW88_14110).
* O-Phospho-L-homoserine => L-Threonine. O-Phospho-L-homoserine + H2O <=> L-Threonine + Orthophosphate (R01466, EC 4.2.3.1). Catalysed by threonine synthase: CEW88_10735.
* D-Fructose 6-phosphate <=> D-Fructose 1,6-bisphosphate. ATP + D-Fructose 6-phosphate <=> ADP + D-Fructose 1,6-bisphosphate (R00756, EC 2.7.1.11). Catalysed by 6-phosphofructokinase 2: CEW88_01260.
* D-Fructose 1,6-bisphosphate <=> D-Glyceraldehyde 3-phosphate. D-Fructose 1,6-bisphosphate <=> Glycerone phosphate + D-Glyceraldehyde 3-phosphate (R01068, EC 4.1.2.13). Catalysed by fructose-bisphosphate aldolase, class I: CEW88_08110.
* Prephenate => 3-(4-Hydroxyphenyl)pyruvate. Prephenate + NAD+ <=> 3-(4-Hydroxyphenyl)pyruvate + CO2 + NADH + H+ (R01728, EC 1.3.1.12). Catalysed by cyclohexadieny/prephenate dehydrogenase: CEW88_01130.
* 3-(4-Hydroxyphenyl)pyruvate => L-Tyrosine. L-Tyrosine + 2-Oxoglutarate <=> 3-(4-Hydroxyphenyl)pyruvate + L-Glutamate (R00734, EC 2.6.1.1, 2.6.1.9). Catalysed by aspartate aminotransferase: CEW88_15195; aspartate aminotransferase: CEW88_14530; histidinol-phosphate aminotransferase: CEW88_01135, CEW88_09905.
* L-Arogenate => L-Tyrosine. L-Arogenate + NAD+ <=> L-Tyrosine + CO2 + NADH + H+ (R00732, EC 1.3.1.43). Catalysed by cyclohexadieny/prephenate dehydrogenase: CEW88_01130.
* L-Arogenate => L-Phenylalanine. L-Arogenate <=> L-Phenylalanine + H2O + CO2 (R00691, EC 4.2.1.51). Catalysed by prephenate dehydratase: CEW88_10465.
* D-Ribose 5-phosphate => 5-Phospho-alpha-D-ribose 1-diphosphate. ATP + D-Ribose 5-phosphate <=> AMP + 5-Phospho-alpha-D-ribose 1-diphosphate (R01049, EC 2.7.6.1). Catalysed by ribose-phosphate pyrophosphokinase: CEW88_02035.
* N6-(L-1,3-Dicarboxypropyl)-L-lysine => L-Lysine. N6-(L-1,3-Dicarboxypropyl)-L-lysine + NAD+ + H2O <=> L-Lysine + 2-Oxoglutarate + NADH + H+ (R00715, EC 1.5.1.7). Catalysed by saccharopine dehydrogenase (NAD+, L-lysine forming): CEW88_14660.
* L-Aspartate 4-semialdehyde => L-2,4-Diaminobutanoate. L-Glutamate + L-Aspartate 4-semialdehyde <=> 2-Oxoglutarate + L-2,4-Diaminobutanoate (R06977, EC 2.6.1.76). Catalysed by diaminobutyrate-2-oxoglutarate transaminase: ectB (CEW88_20770).
* Pyruvate => Oxaloacetate. ATP + Pyruvate + HCO3- <=> ADP + Orthophosphate + Oxaloacetate (R00344, EC 6.4.1.1). Catalysed by pyruvate carboxylase: CEW88_03300.
* 3-Methyl-2-oxobutanoic acid => alpha-Isopropylmalate. alpha-Isopropylmalate + CoA <=> Acetyl-CoA + 3-Methyl-2-oxobutanoic acid + H2O (R01213, EC 2.3.3.13). Catalysed by 2-isopropylmalate synthase: CEW88_00195, CEW88_09470.
* alpha-Isopropylmalate => (2R,3S)-3-Isopropylmalate. (2R,3S)-3-Isopropylmalate <=> alpha-Isopropylmalate (R10170, EC 4.2.1.33). Catalysed by 3-isopropylmalate/(R)-2-methylmalate dehydratase large subunit: leuC; 3-isopropylmalate/(R)-2-methylmalate dehydratase small subunit: leuD.
* (2R,3S)-3-Isopropylmalate => 4-Methyl-2-oxopentanoate. (2R,3S)-3-Isopropylmalate + NAD+ <=> 4-Methyl-2-oxopentanoate + CO2 + NADH + H+ (R10052, EC 1.1.1.85). Catalysed by 3-isopropylmalate dehydrogenase: leuB.
* L-Aspartate <=> Oxaloacetate. L-Aspartate + 2-Oxoglutarate <=> Oxaloacetate + L-Glutamate (R00355, EC 2.6.1.1). Catalysed by aspartate aminotransferase: CEW88_15195; aspartate aminotransferase: CEW88_14530.
* L-Glutamate => L-Glutamine. ATP + L-Glutamate + Ammonia <=> ADP + Orthophosphate + L-Glutamine (R00253, EC 6.3.1.2). Catalysed by glutamine synthetase: CEW88_03465, CEW88_03475, CEW88_04300, glnA (CEW88_06095).
* L-Glutamine => L-Glutamate. 2 L-Glutamate + NADP+ <=> L-Glutamine + 2-Oxoglutarate + NADPH + H+ (R00114, EC 1.4.1.13). Catalysed by glutamate synthase (NADPH) large chain: CEW88_14580; glutamate synthase (NADPH) small chain: CEW88_14570.
* L-Threonine <=> Glycine. L-Threonine <=> Glycine + Acetaldehyde (R00751, EC 4.1.2.48). Catalysed by threonine aldolase: CEW88_12660.
* Glycine <=> L-Serine. 5,10-Methylenetetrahydrofolate + Glycine + H2O <=> Tetrahydrofolate + L-Serine (R00945, EC 2.1.2.1). Catalysed by glycine hydroxymethyltransferase: glyA (CEW88_13970), glyA (CEW88_15940).
* L-Serine => Pyruvate. L-Serine <=> Pyruvate + Ammonia (R00220, EC 4.3.1.17, 4.3.1.19). Catalysed by L-serine dehydratase: CEW88_09800; threonine dehydratase: CEW88_00515, CEW88_01735, CEW88_11440, CEW88_15390, CEW88_19215, CEW88_19995.
* L-Ornithine => L-Proline. L-Ornithine <=> L-Proline + Ammonia (R00671, EC 4.3.1.12). Catalysed by ornithine cyclodeaminase: CEW88_14105.
* (S)-1-Pyrroline-5-carboxylate => L-Proline. L-Proline + NAD+ <=> (S)-1-Pyrroline-5-carboxylate + NADH + H+ (R01248, EC 1.5.1.2). Catalysed by pyrroline-5-carboxylate reductase: CEW88_02850, CEW88_04100.
* O-Phospho-L-serine => L-Cysteine. O-Phospho-L-serine + Hydrogen sulfide <=> L-Cysteine + Orthophosphate (R07274, EC 2.5.1.47). Catalysed by cysteine synthase: CEW88_06920, CEW88_17415, cysK.
* L-Histidinol => L-Histidine. L-Histidinol + 2 NAD+ + H2O <=> L-Histidine + 2 NADH + 2 H+ (R01158, EC 1.1.1.23). Catalysed by histidinol dehydrogenase: hisD.
* L-Leucine <=> 4-Methyl-2-oxopentanoate. L-Leucine + 2-Oxoglutarate <=> 4-Methyl-2-oxopentanoate + L-Glutamate (R01090, EC 2.6.1.42). Catalysed by branched-chain amino acid aminotransferase: CEW88_11370, CEW88_16740.

## Modules complete in this genome
* Valine/isoleucine biosynthesis, pyruvate => valine / 2-oxobutanoate => isoleucine (M00019)
* Serine biosynthesis, glycerate-3P => serine (M00020)
* Cysteine biosynthesis, serine => cysteine (M00021)
* Shikimate pathway, phosphoenolpyruvate + erythrose-4P => chorismate (M00022)
* Ornithine biosynthesis, glutamate => ornithine (M00028)
* Ectoine biosynthesis, aspartate => ectoine (M00033)
* Citrate cycle, first carbon oxidation, oxaloacetate => 2-oxoglutarate (M00010)
* Glycolysis, core module involving three-carbon compounds (M00002)
* PRPP biosynthesis, ribose-5P => PRPP (M00005)
* Pentose phosphate pathway, non-oxidative phase, fructose-6P => ribose-5P (M00007)
* Proline biosynthesis, glutamate => proline (M00015)
* Lysine biosynthesis, succinyl-DAP pathway, aspartate => lysine (M00016)
* Isoleucine biosynthesis, threonine => 2-oxobutanoate => isoleucine (M00570)
* Leucine biosynthesis, 2-oxoisovalerate => 2-oxoisocaproate (M00432)
* Arginine biosynthesis, ornithine => arginine (M00844)
